Nonribosomal peptide structures - Lactobacillus helveticus H10
KEGG pathway lhl01054
Organism: Lactobacillus helveticus H10 (Prokaryotes > Bacteria > Bacilli > Lactobacillus)
Projected from a reference pathway through KEGG orthologs, so not all of it need apply to this organism.
Class: Metabolism > Metabolism of terpenoids and polyketides

Genes
  LBHH_1708: Aspartate racemase [K01779; EC 5.1.1.13]
  LBHH_1790: Aspartate racemase [K01779; EC 5.1.1.13]
  LBHH_1834: Aspartate racemase [K01779; EC 5.1.1.13]
